Transport, periplasmatic in Megasphaera elsdenii (part 2 of 2)
Subsystem of panMegasphaera_elsdenii (korem-lab/pymgpipe), a genome-scale metabolic model of Megasphaera elsdenii. It holds 274 reactions.

134. Hydrogen sulfide diffusion extracellular to periplasm (H2Stex)
   Hydrogen sulfide [extracellular space] <=> Hydrogen sulfide [periplasm]

135. h2s transport (diffusion), periplasmatic (H2Stpp)
   Hydrogen sulfide [periplasm] <=> Hydrogen sulfide [cytosol]

136. hydrogen transport, periplasmatic (H2tdpp)
   Hydrogen [cytosol] <=> Hydrogen [periplasm]

137. Hydrogen diffusion extracellular to periplasm (H2tex)
   Hydrogen [extracellular space] <=> Hydrogen [periplasm]

138. Mercury (Hg+2) ABC transporter, periplasmatic (HG2abcpp)
   ATP [cytosol] + H2O [cytosol] + Hg2+ [cytosol] => ADP [cytosol] + H+ [cytosol] + Hg2+ [periplasm] + phosphate [cytosol]

139. Hg2+ diffusion extracellular to periplasm (HG2tex)
   Hg2+ [extracellular space] <=> Hg2+ [periplasm]

140. L-histidine diffusion extracellular to periplasm (HIS_Ltex)
   L-histidine [extracellular space] <=> L-histidine [periplasm]

141. L-histidine reversible transport via proton symport, periplasmatic (HISt2rpp)
   H+ [periplasm] + L-histidine [periplasm] <=> H+ [cytosol] + L-histidine [cytosol]

142. proton diffusion extracellular to periplasm (Htex)
   H+ [extracellular space] <=> H+ [periplasm]

143. L-isoleucine diffusion extracellular to periplasm (ILE_Ltex)
   L-isoleucine [extracellular space] <=> L-isoleucine [periplasm]

144. L-isoleucine reversible transport via proton symport, periplasmatic (ILEt2rpp)
   H+ [periplasm] + L-isoleucine [periplasm] <=> H+ [cytosol] + L-isoleucine [cytosol]

145. Isobutyrate, 2-Methylpropanoate diffusion extracellular to periplasm (ISOBUTtex)
   Isobutyrate, 2-Methylpropanoate [extracellular space] <=> Isobutyrate, 2-Methylpropanoate [periplasm]

146. Isobutyrate transport via proton symport, periplasmatic (ISOBUTt2rpp)
   H+ [periplasm] + Isobutyrate, 2-Methylpropanoate [periplasm] <=> H+ [cytosol] + Isobutyrate, 2-Methylpropanoate [cytosol]

147. Isocaproate diffusion extracellular to periplasm (ISOCAPRtex)
   Isocaproate [extracellular space] <=> Isocaproate [periplasm]

148. Isocaproate transport via proton symport, periplasmatic (ISOCAPRt2rpp)
   H+ [periplasm] + Isocaproate [periplasm] <=> H+ [cytosol] + Isocaproate [cytosol]

149. Isovalerate, 3-Methylbutanoate diffusion extracellular to periplasm (ISOVALtex)
   Isovalerate, 3-Methylbutanoate [extracellular space] <=> Isovalerate, 3-Methylbutanoate [periplasm]

150. Isovalerate transport via proton symport, periplasmatic (ISOVALt2rpp)
   H+ [periplasm] + Isovalerate, 3-Methylbutanoate [periplasm] <=> H+ [cytosol] + Isovalerate, 3-Methylbutanoate [cytosol]

151. potassium diffusion extracellular to periplasm (Ktex)
   potassium [extracellular space] <=> potassium [periplasm]

152. potassium transport via uniport reversible (facilitated diffusion), periplasmatic (Kt1rpp)
   potassium [periplasm] <=> potassium [cytosol]

153. potassium proton antiporter irreversible, periplasmatic (Kt3pp)
   H+ [periplasm] + potassium [cytosol] => H+ [cytosol] + potassium [periplasm]

154. L-lactate diffusion extracellular to periplasm (LAC_Ltex)
   L-lactate [extracellular space] <=> L-lactate [periplasm]

155. L-Lactate Reversible Transport via Proton Symport, periplasmatic (L_LACt2rpp)
   H+ [periplasm] + L-lactate [periplasm] <=> H+ [cytosol] + L-lactate [cytosol]

156. L-leucine diffusion extracellular to periplasm (LEU_Ltex)
   L-leucine [extracellular space] <=> L-leucine [periplasm]

157. L-leucine reversible transport via proton symport, periplasmatic (LEUt2rpp)
   H+ [periplasm] + L-leucine [periplasm] <=> H+ [cytosol] + L-leucine [cytosol]

158. L-lysine diffusion extracellular to periplasm (LYS_Ltex)
   L-lysine [extracellular space] <=> L-lysine [periplasm]

159. L-lysine reversible transport via proton symport, periplasmatic (LYSt2rpp)
   H+ [periplasm] + L-lysine [periplasm] <=> H+ [cytosol] + L-lysine [cytosol]

160. Valeric Acid diffusion extracellular to periplasm (M03134tex)
   Valeric Acid [extracellular space] <=> Valeric Acid [periplasm]

161. Valerate Transport via Proton Symport, Reversible, periplasmatic (M03134t2rpp)
   Valeric Acid [periplasm] + H+ [periplasm] <=> Valeric Acid [cytosol] + H+ [cytosol]

162. Maltose diffusion extracellular to periplasm (MALTtex)
   Maltose [extracellular space] <=> Maltose [periplasm]

163. maltose transport via ABC system, periplasmatic (MALTabcpp), EC 3.6.3.19
   ATP [cytosol] + H2O [cytosol] + Maltose [periplasm] => ADP [cytosol] + H+ [cytosol] + Maltose [cytosol] + phosphate [cytosol]

164. maltose transport via PEP:Pyr PTS, periplasmatic (MALTptspp)
   Maltose [periplasm] + Phosphoenolpyruvate [cytosol] => Maltose 6-phosphate [cytosol] + Pyruvate [cytosol]

165. D-Mannose diffusion extracellular to periplasm (MANtex)
   D-Mannose [extracellular space] <=> D-Mannose [periplasm]

166. D-mannose transport via PEP:Pyr PTS, periplasmatic (MANptspp)
   D-Mannose [periplasm] + Phosphoenolpyruvate [cytosol] => D-Mannose 6-phosphate [cytosol] + Pyruvate [cytosol]

167. Melibiose diffusion extracellular to periplasm (MELIBtex)
   Melibiose [extracellular space] <=> Melibiose [periplasm]

168. Melibiose transport in via symport, reversible, periplasmatic (MELIBt2rpp)
   H+ [periplasm] + Melibiose [periplasm] <=> H+ [cytosol] + Melibiose [cytosol]

169. L-methionyl-L-alanine diffusion extracellular to periplasm (METALAtex)
   L-methionyl-L-alanine [extracellular space] <=> L-methionyl-L-alanine [periplasm]

170. L-methionyl-L-alanine transport via ABC system, periplasmatic (METALAabcpp)
   ATP [cytosol] + H2O [cytosol] + L-methionyl-L-alanine [periplasm] => ADP [cytosol] + H+ [cytosol] + L-methionyl-L-alanine [cytosol] + phosphate [cytosol]

171. L-methionine-R-sulfoxide diffusion extracellular to periplasm (METSOX_R_Ltex)
   L-methionine-R-sulfoxide [extracellular space] <=> L-methionine-R-sulfoxide [periplasm]

172. L-methionine R-oxide transport via ABC system, periplasmatic (METSOX2abcpp)
   ATP [cytosol] + H2O [cytosol] + L-methionine-R-sulfoxide [periplasm] => ADP [cytosol] + H+ [cytosol] + L-methionine-R-sulfoxide [cytosol] + phosphate [cytosol]

173. L-Methionine Sulfoxide diffusion extracellular to periplasm (METSOX_S_Ltex)
   L-Methionine Sulfoxide [extracellular space] <=> L-Methionine Sulfoxide [periplasm]

174. L-methionine S-oxide transport via ABC system, periplasmatic (METSOX1abcpp)
   ATP [cytosol] + H2O [cytosol] + L-Methionine Sulfoxide [periplasm] => ADP [cytosol] + H+ [cytosol] + L-Methionine Sulfoxide [cytosol] + phosphate [cytosol]

175. D-Methionine diffusion extracellular to periplasm (MET_Dtex)
   D-Methionine [extracellular space] <=> D-Methionine [periplasm]

176. D-methionine transport via ABC system, periplasmatic (METDabcpp)
   ATP [cytosol] + H2O [cytosol] + D-Methionine [periplasm] => ADP [cytosol] + H+ [cytosol] + D-Methionine [cytosol] + phosphate [cytosol]

177. L-methionine diffusion extracellular to periplasm (MET_Ltex)
   L-methionine [extracellular space] <=> L-methionine [periplasm]

178. L-methionine transport via ABC system, periplasmatic (METabcpp)
   ATP [cytosol] + H2O [cytosol] + L-methionine [periplasm] => ADP [cytosol] + H+ [cytosol] + L-methionine [cytosol] + phosphate [cytosol]

179. L-methionine reversible transport via proton symport, periplasmatic (METt2rpp)
   H+ [periplasm] + L-methionine [periplasm] <=> H+ [cytosol] + L-methionine [cytosol]

180. magnesium diffusion extracellular to periplasm (MG2tex)
   magnesium [extracellular space] <=> magnesium [periplasm]

181. magnesium transport via ABC system, periplasmatic (MG2abcpp)
   ATP [cytosol] + H2O [cytosol] + magnesium [periplasm] => ADP [cytosol] + H+ [cytosol] + magnesium [cytosol] + phosphate [cytosol]

182. Menaquinone Secretion/ Uptake (Menaquinone 8), periplasmatic (MK8tpp)
   Menaquinone 8 [cytosol] <=> Menaquinone 8 [periplasm]

183. Menaquinone 8 diffusion extracellular to periplasm (MQN8tex)
   Menaquinone 8 [extracellular space] <=> Menaquinone 8 [periplasm]

184. Mn2+ diffusion extracellular to periplasm (MN2tex)
   Mn2+ [extracellular space] <=> Mn2+ [periplasm]

185. manganese transport in via proton symport, periplasmatic (MNt2pp)
   H+ [periplasm] + Mn2+ [periplasm] => H+ [cytosol] + Mn2+ [cytosol]

186. D-Mannitol diffusion extracellular to periplasm (MNLtex)
   D-Mannitol [extracellular space] <=> D-Mannitol [periplasm]

187. mannitol transport via PEP:Pyr PTS, periplasmatic (MNLptspp)
   D-Mannitol [periplasm] + Phosphoenolpyruvate [cytosol] => D-Mannitol 1-phosphate [cytosol] + Pyruvate [cytosol]

188. Sodium diffusion extracellular to periplasm (NA1tex)
   Sodium [extracellular space] <=> Sodium [periplasm]

189. Nicotinic acid transport by proton symport reversible, periplasmatic (NACt2rpp)
   H+ [cytosol] + Nicotinate [cytosol] <=> H+ [periplasm] + Nicotinate [periplasm]

190. Nicotinate diffusion extracellular to periplasm (NACtex)
   Nicotinate [extracellular space] <=> Nicotinate [periplasm]

191. Sodium Proton Antiporter (H:Na Is 1:1), periplasmatic (NAt3_1pp)
   H+ [periplasm] + Sodium [cytosol] <=> H+ [cytosol] + Sodium [periplasm]

192. Transport of Ammonium ion, periplasmatic (NH4tbpp)
   Ammonium [periplasm] <=> Ammonium [cytosol]

193. Ammonium diffusion extracellular to periplasm (NH4tex)
   Ammonium [extracellular space] <=> Ammonium [periplasm]

194. O2 diffusion extracellular to periplasm (O2tex)
   O2 [extracellular space] <=> O2 [periplasm]

195. O2 Transport (Diffusion), periplasmatic (O2tpp)
   O2 [periplasm] <=> O2 [cytosol]

196. octadecanoate (n-C18:0) diffusion extracellular to periplasm (OCDCAtex)
   octadecanoate (n-C18:0) [extracellular space] <=> octadecanoate (n-C18:0) [periplasm]

197. Fatty Acid Transport via Diffusion, periplasmatic (OCDCAtrpp)
   octadecanoate (n-C18:0) [periplasm] <=> octadecanoate (n-C18:0) [cytosol]

198. Ornithine diffusion extracellular to periplasm (ORNtex)
   Ornithine [extracellular space] <=> Ornithine [periplasm]

199. putrescine/ornithine antiporter, periplasmatic (PTRCORNt7pp)
   Ornithine [cytosol] + Putrescine [periplasm] <=> Ornithine [periplasm] + Putrescine [cytosol]

200. Lead diffusion extracellular to periplasm (PBtex)
   Lead [extracellular space] <=> Lead [periplasm]

201. Lead (Pb+2) ABC transporter, periplasmatic (PBtpp)
   ATP [cytosol] + H2O [cytosol] + Lead [cytosol] => ADP [cytosol] + H+ [cytosol] + Lead [periplasm] + phosphate [cytosol]

202. p-Cresol diffusion extracellular to periplasm (PCRESOLtex)
   p-Cresol [extracellular space] <=> p-Cresol [periplasm]

203. p-cresol transport via proton symport, periplasmatic (PCRESOLt2rpp)
   H+ [periplasm] + p-Cresol [periplasm] <=> H+ [cytosol] + p-Cresol [cytosol]

204. Protoheme diffusion extracellular to periplasm (PHEMEtex)
   Protoheme [extracellular space] <=> Protoheme [periplasm]

205. Heme transport via ABC system, periplasmatic (HEMEtipp)
   ATP [cytosol] + H2O [cytosol] + Protoheme [periplasm] => ADP [cytosol] + H+ [cytosol] + Protoheme [cytosol] + phosphate [cytosol]

206. L-phenylalanine diffusion extracellular to periplasm (PHE_Ltex)
   L-phenylalanine [extracellular space] <=> L-phenylalanine [periplasm]

207. L-phenylalanine reversible transport via proton symport, periplasmatic (PHEt2rpp)
   H+ [periplasm] + L-phenylalanine [periplasm] <=> H+ [cytosol] + L-phenylalanine [cytosol]

208. Pimelate diffusion extracellular to periplasm (PIMEtex)
   Pimelate [extracellular space] <=> Pimelate [periplasm]

209. pimelate transport via diffusion, reversible, periplasmatic (PIMEtrpp)
   Pimelate [periplasm] <=> Pimelate [cytosol]

210. phosphate transport via ABC system, periplasmatic (PIabcpp)
   ATP [cytosol] + H2O [cytosol] + phosphate [periplasm] => ADP [cytosol] + H+ [cytosol] + 2 phosphate [cytosol]

211. Transport of Orthophosphate, periplasmatic (PIt6bpp)
   H+ [periplasm] + phosphate [periplasm] <=> H+ [cytosol] + phosphate [cytosol]

212. hydrogenphosphate diffusion extracellular to periplasm (PItex)
   phosphate [extracellular space] <=> phosphate [periplasm]

213. (R)-Pantothenate diffusion extracellular to periplasm (PNTO_Rtex)
   (R)-Pantothenate [extracellular space] <=> (R)-Pantothenate [periplasm]

214. Pantothenate transport via ECF transporter, periplasmatic (PNTOabcpp)
   ATP [cytosol] + H2O [cytosol] + (R)-Pantothenate [periplasm] => ADP [cytosol] + H+ [cytosol] + phosphate [cytosol] + (R)-Pantothenate [cytosol]

215. Pantothenate sodium symporter, periplasmatic (PNTOt4pp)
   Sodium [periplasm] + (R)-Pantothenate [periplasm] => Sodium [cytosol] + (R)-Pantothenate [cytosol]

216. Propionate transport via proton symport reversible, periplasmatic (PPAt2rpp)
   H+ [cytosol] + Propionate [cytosol] <=> H+ [periplasm] + Propionate [periplasm]

217. propionate diffusion extracellular to periplasm (PPAtex)
   Propionate [extracellular space] <=> Propionate [periplasm]

218. Diphosphate exporter, periplasmatic (PPItepp)
   Diphosphate [cytosol] => Diphosphate [periplasm]

219. Diphosphate diffusion extracellular to periplasm (PPItex)
   Diphosphate [extracellular space] <=> Diphosphate [periplasm]

220. L-proline diffusion extracellular to periplasm (PRO_Ltex)
   L-proline [extracellular space] <=> L-proline [periplasm]

221. L-Proline Reversible Transport via Proton Symport, periplasmatic (PROt2rpp)
   H+ [periplasm] + L-proline [periplasm] <=> H+ [cytosol] + L-proline [cytosol]

222. Na+/Proline-L Symporter, periplasmatic (PROt4pp)
   Sodium [periplasm] + L-proline [periplasm] => Sodium [cytosol] + L-proline [cytosol]

223. Putrescine diffusion extracellular to periplasm (PTRCtex)
   Putrescine [extracellular space] <=> Putrescine [periplasm]

224. Putrescine-ABC transport, periplasmatic (PTRCabcpp), EC 3.6.3.31
   ATP [cytosol] + H2O [cytosol] + Putrescine [periplasm] => ADP [cytosol] + H+ [cytosol] + phosphate [cytosol] + Putrescine [cytosol]

225. putrescine transport in via proton symport, periplasmatic (PTRCt2pp)
   H+ [periplasm] + Putrescine [periplasm] => H+ [cytosol] + Putrescine [cytosol]

226. Pyridoxine diffusion extracellular to periplasm (PYDXNtex)
   Pyridoxine [extracellular space] <=> Pyridoxine [periplasm]

227. Pyridoxine transport via ECF transporter, periplasmatic (PYDXNabcpp)
   ATP [cytosol] + H2O [cytosol] + Pyridoxine [periplasm] => ADP [cytosol] + H+ [cytosol] + phosphate [cytosol] + Pyridoxine [cytosol]

228. Pyridoxal diffusion extracellular to periplasm (PYDXtex)
   Pyridoxal [extracellular space] <=> Pyridoxal [periplasm]

229. pyruvate diffusion extracellular to periplasm (PYRtex)
   Pyruvate [extracellular space] <=> Pyruvate [periplasm]

230. Ubiquinone-8 uptake via ABC transporter, periplasmatic (Q8abcpp)
   ATP [cytosol] + H2O [cytosol] + Ubiquinone-8 [periplasm] => ADP [cytosol] + H+ [cytosol] + phosphate [cytosol] + Ubiquinone-8 [cytosol]

231. Ubiquinone-8 diffusion extracellular to periplasm (Q8tex)
   Ubiquinone-8 [extracellular space] <=> Ubiquinone-8 [periplasm]

232. R406 diffusion extracellular to periplasm (R406tex)
   R406 [extracellular space] <=> R406 [periplasm]

233. R788 (Fostamatinib) diffusion extracellular to periplasm (R788tex)
   R788 (Fostamatinib) [extracellular space] <=> R788 (Fostamatinib) [periplasm]

234. Salicin diffusion extracellular to periplasm (SALCNtex)
   Salicin [extracellular space] <=> Salicin [periplasm]

235. salicin transport via PEP:Pyr PTS, periplasmatic (SALCptspp)
   Phosphoenolpyruvate [cytosol] + Salicin [periplasm] => Pyruvate [cytosol] + Salicin 6-phosphate [cytosol]

236. D-glucitol diffusion extracellular to periplasm (SBT_Dtex)
   D-glucitol [extracellular space] <=> D-glucitol [periplasm]

237. D sorbitol transport via PEPPyr PTS, periplasmatic (SBTptspp)
   Phosphoenolpyruvate [cytosol] + D-glucitol [periplasm] => Pyruvate [cytosol] + D-Sorbitol 6-phosphate [cytosol]

238. D-serine diffusion extracellular to periplasm (SER_Dtex)
   D-serine [extracellular space] <=> D-serine [periplasm]

239. d_Serine transport via proton symport, periplasmatic (DSERt2rpp)
   H+ [periplasm] + D-serine [periplasm] <=> H+ [cytosol] + D-serine [cytosol]

240. L-serine diffusion extracellular to periplasm (SER_Ltex)
   L-serine [extracellular space] <=> L-serine [periplasm]

241. L-serine reversible transport via proton symport, periplasmatic (SERt2rpp)
   H+ [periplasm] + L-serine [periplasm] <=> H+ [cytosol] + L-serine [cytosol]

242. Siroheme diffusion extracellular to periplasm (SHEMEtex)
   Siroheme [extracellular space] <=> Siroheme [periplasm]

243. Siroheme transport via ABC system, periplasmatic (SHEMEabcpp)
   ATP [cytosol] + H2O [cytosol] + Siroheme [periplasm] => ADP [cytosol] + H+ [cytosol] + phosphate [cytosol] + Siroheme [cytosol]

244. sulfate diffusion extracellular to periplasm (SO4tex)
   sulfate [extracellular space] <=> sulfate [periplasm]

245. sulfate transport in via proton symport, periplasmatic (SO4t2pp)
   H+ [periplasm] + sulfate [periplasm] <=> H+ [cytosol] + sulfate [cytosol]

246. Active Transport, periplasmatic (r1162pp)
   ATP [cytosol] + H2O [cytosol] + sulfate [cytosol] => ADP [cytosol] + H+ [cytosol] + phosphate [cytosol] + sulfate [periplasm]

247. Spermidine diffusion extracellular to periplasm (SPMDtex)
   Spermidine [extracellular space] <=> Spermidine [periplasm]

248. spermidine transport via ABC system, periplasmatic (SPMDabcpp), EC 3.6.3.31
   ATP [cytosol] + H2O [cytosol] + Spermidine [periplasm] => ADP [cytosol] + H+ [cytosol] + phosphate [cytosol] + Spermidine [cytosol]

249. Succinate diffusion extracellular to periplasm (SUCCtex)
   Succinate [extracellular space] <=> Succinate [periplasm]

250. succinate transport via proton symport, periplasmatic (SUCCt2rpp)
   H+ [periplasm] + Succinate [periplasm] <=> H+ [cytosol] + Succinate [cytosol]

251. Sucrose diffusion extracellular to periplasm (SUCRtex)
   Sucrose [extracellular space] <=> Sucrose [periplasm]

252. sucrose transport via PEP:Pyr PTS, periplasmatic (SUCptspp)
   Phosphoenolpyruvate [cytosol] + Sucrose [periplasm] => Pyruvate [cytosol] + Sucrose 6-phosphate [cytosol]

253. Thiamin diffusion extracellular to periplasm (THMtex)
   Thiamin [extracellular space] <=> Thiamin [periplasm]

254. thiamine transport via ABC system, periplasmatic (THMabcpp)
   ATP [cytosol] + H2O [cytosol] + Thiamin [periplasm] => ADP [cytosol] + H+ [cytosol] + phosphate [cytosol] + Thiamin [cytosol]

255. L-threonine diffusion extracellular to periplasm (THR_Ltex)
   L-threonine [extracellular space] <=> L-threonine [periplasm]

256. L-threonine reversible transport via proton symport, periplasmatic (THRt2rpp)
   H+ [periplasm] + L-threonine [periplasm] <=> H+ [cytosol] + L-threonine [cytosol]

257. Trehalose diffusion extracellular to periplasm (TREtex)
   Trehalose [extracellular space] <=> Trehalose [periplasm]

258. trehalose transport via PEP:Pyr PTS, periplasmatic (TREptspp), EC 2.7.1.69
   Phosphoenolpyruvate [cytosol] + Trehalose [periplasm] => Pyruvate [cytosol] + alpha,alpha-Trehalose 6-phosphate [cytosol]

259. L-tryptophan diffusion extracellular to periplasm (TRP_Ltex)
   L-tryptophan [extracellular space] <=> L-tryptophan [periplasm]

260. L-tryptophan reversible transport via proton symport, periplasmatic (TRPt2rpp)
   H+ [periplasm] + L-tryptophan [periplasm] <=> H+ [cytosol] + L-tryptophan [cytosol]

261. thiosulfate(2-) diffusion extracellular to periplasm (TSULtex)
   thiosulfate(2-) [extracellular space] <=> thiosulfate(2-) [periplasm]

262. thiosulfate transport via ABC system, periplasmatic (TSULabcpp), EC 3.6.3.25
   ATP [cytosol] + H2O [cytosol] + thiosulfate(2-) [periplasm] => ADP [cytosol] + H+ [cytosol] + phosphate [cytosol] + thiosulfate(2-) [cytosol]

263. tetradecanoate (n-C14:0) diffusion extracellular to periplasm (TTDCAtex)
   tetradecanoate (n-C14:0) [extracellular space] <=> tetradecanoate (n-C14:0) [periplasm]

264. Tetradecanoate (Transport), periplasmatic (TTDCAtrpp)
   tetradecanoate (n-C14:0) [periplasm] <=> tetradecanoate (n-C14:0) [cytosol]

265. L-tyrosine diffusion extracellular to periplasm (TYR_Ltex)
   L-tyrosine [extracellular space] <=> L-tyrosine [periplasm]

266. L-tyrosine reversible transport via proton symport, periplasmatic (TYRt2rpp)
   H+ [periplasm] + L-tyrosine [periplasm] <=> H+ [cytosol] + L-tyrosine [cytosol]

267. uracil diffusion extracellular to periplasm (URAtex)
   uracil [extracellular space] <=> uracil [periplasm]

268. uracil transport in via proton symport, periplasmatic (URAt2pp)
   H+ [periplasm] + uracil [periplasm] => H+ [cytosol] + uracil [cytosol]

269. L-valine diffusion extracellular to periplasm (VAL_Ltex)
   L-valine [extracellular space] <=> L-valine [periplasm]

270. L-valine reversible transport via proton symport, periplasmatic (VALt2rpp)
   H+ [periplasm] + L-valine [periplasm] <=> H+ [cytosol] + L-valine [cytosol]

271. Xanthine diffusion extracellular to periplasm (XANtex)
   Xanthine [extracellular space] <=> Xanthine [periplasm]

272. xanthine transport in via proton symport, periplasmatic (XANt2pp)
   H+ [periplasm] + Xanthine [periplasm] => H+ [cytosol] + Xanthine [cytosol]

273. Zinc diffusion extracellular to periplasm (ZN2tex)
   Zinc [extracellular space] <=> Zinc [periplasm]

274. zinc transport via ABC system, periplasmatic (ZNabcpp), EC 3.6.3.5
   ATP [cytosol] + H2O [cytosol] + Zinc [periplasm] => ADP [cytosol] + H+ [cytosol] + phosphate [cytosol] + Zinc [cytosol]